Glyoxylate and dicarboxylate metabolism in Lactobacillus acidophilus ATCC 4796
Subsystem of Lactobacillus acidophilus ATCC 4796 (Tjmoutinho/Lactobacillus), a genome-scale metabolic model of Lactobacillus acidophilus ATCC 4796. It holds 4 reactions and 4 genes.
The model file names no subsystems; reactions are grouped by the subsystem or pathway that their identifiers have in BiGG, VMH, KEGG or MetaCyc, so a group may be only a fragment of its pathway.

1. Glycolate:NADP+ oxidoreductase (rxn00324_c), EC 1.1.1.26, 1.1.1.79
   NADP + Glycolate <-> NADPH + Glyoxalate + H+  (cytosol)
   Genes: 525306_._3_._peg_._612 and 525306_._3_._peg_._612

2. Glycolate:NAD+ oxidoreductase (rxn00512_c), EC 1.1.1.26, 1.1.1.29, 1.1.99.14
   NAD + Glycolate <-> NADH + Glyoxalate + H+  (cytosol)
   Genes: (525306_._3_._peg_._612 and 525306_._3_._peg_._612) or 525306_._3_._peg_._612

3. glycine synthase (rxn00908_c), EC 1.4.4.2, 1.8.1.4, 2.1.2.10
   NAD + Glycine + Tetrahydrofolate <-> NADH + CO2 + NH3 + 5-10-Methylenetetrahydrofolate  (cytosol)
   Genes: 525306_._3_._peg_._80

4. hydroxypyruvate carboxy-lyase (glycolaldehyde-forming) (rxn01014_c), EC 4.1.1.40
   H+ + Hydroxypyruvate <-> CO2 + Glycolaldehyde  (cytosol)
   Genes: 525306_._3_._peg_._133 or 525306_._3_._peg_._154